Biotin metabolism in Bacillus altitudinis
Subsystem of 293387.0 (lanl/friendlyNets), a genome-scale metabolic model of Bacillus altitudinis. It holds 5 reactions and 2 genes.
The model file names no subsystems; reactions are grouped by the subsystem or pathway that their identifiers have in BiGG, VMH, KEGG or MetaCyc, so a group may be only a fragment of its pathway.

1. Biotin:CoA ligase (AMP-forming), EC 6.2.1.11, 6.3.4.10, 6.3.4.11
   BIOT + ATP -> PPi + Biotinyl-5-AMP  (cytosol)
   Genes: WP_081114617.1 or WP_206114003.1

2. Biotinyl-5'-AMP:apo-[carboxylase] ligase (AMP-forming), EC 6.3.4.10, 6.3.4.11, 6.3.4.15
   Biotinyl-5-AMP + Apo-[carboxylase] <-> AMP + H+ + Holo-[carboxylase]  (cytosol)
   Genes: WP_081114617.1 or WP_206114003.1

3. pimelyl-[acyl-carrier protein] methyl ester hydrolase, EC 3.1.1.85
   H2O + O-[S-(6-methoxycarbonylhexanoyl)pantetheine-4'-phosphoryl]-L-serine(1-) residue -> 7-Hydroxy-7-oxoheptanoyl-[acyl-carrier protein] + Methanol  (cytosol)

4. RXN-11484, EC 2.3.1.47
   L-Alanine + H+ + 7-Hydroxy-7-oxoheptanoyl-[acyl-carrier protein] -> CO2 + 8-Amino-7-oxononanoate + ACP  (cytosol)

5. S-Adenosyl-L-methionine:8-amino-7-oxononanoate aminotransferase, EC 2.6.1.62
   8-Amino-7-oxononanoate + S-Adenosyl-L-methionine -> 7-8-Diaminononanoate + S-Adenosyl-4-methylthio-2-oxobutanoate  (cytosol)